A KEGG organism pathway
Organism: Lactococcus lactis AI06 (Prokaryotes > Bacteria > Bacilli > Lactococcus)
Derived from the reference map by orthology, which does not show that the pathway is active here.

Interactions and regulation (reference wiring, genes placed by orthology):
* Key: -> activation, -| inhibition, => induced expression, =| repressed expression, --- binding, -+- dissociation, ..> indirect effect, -/- lost interaction, ... state change.
* ptsI -> ptsH (phosphorylation)
* ptsH -> yedE; yleD/scrA; ptbA group (ptbA, yedF, bglP, LG36_0658 [bglF]); the complex of yidB group (yidB, celB, ptcC, LG36_0415 [celB]) + ptcB + ptcA; mtlF/mtlA; the complex of ptnD + ptnC + ptnAB; the complex of LG36_1575 [ulaA] + LG36_1576 [ulaB] (phosphorylation)
* yedE is linked to D-Glucose 6-phosphate (relation type not given)
* The complex of ptnD + ptnC + ptnAB is linked to D-Mannose 6-phosphate (relation type not given)
* yedE is linked to Maltose 6'-phosphate/D-Glucose 6-phosphate (relation type not given)
* ptbA group is linked to Arbutin 6-phosphate/Salicin 6-phosphate (relation type not given)
* yleD/scrA is linked to Sucrose 6-phosphate (relation type not given)
* yedE is linked to Arbutin 6-phosphate/Salicin 6-phosphate/6-Phospho-beta-D-glucosyl-(1,4)-D-glucose (relation type not given)
* yedE is linked to N-Acetylmuramic acid 6-phosphate (relation type not given)
* yedE is linked to alpha,alpha'-Trehalose 6-phosphate (relation type not given)
* mtlF/mtlA is linked to D-Mannitol 1-phosphate (relation type not given)
* The complex of LG36_1575 [ulaA] + LG36_1576 [ulaB] is linked to L-Ascorbate 6-phosphate (relation type not given)
* The complex of yidB group + ptcB + ptcA is linked to N,N'-Diacetylchitobiose 6'-phosphate/6-Phospho-beta-D-glucosyl-(1,4)-D-glucose (relation type not given)
* ptsH -> fptC group (fptC, fruA, fptB, LG36_0661 [fruB]) (phosphorylation)
* D-Glucose is linked to yedE (relation type not given)
* D-Mannose is linked to the complex of ptnD + ptnC + ptnAB (relation type not given)
* fruB is linked to beta-D-Fructose 1,6-bisphosphate (relation type not given)
* Maltose/D-Glucose is linked to yedE (relation type not given)
* Sucrose is linked to yleD/scrA (relation type not given)
* Arbutin/Salicin is linked to ptbA group (relation type not given)
* Arbutin/Salicin/Cellobiose is linked to yedE (relation type not given)
* alpha,alpha-Trehalose is linked to yedE (relation type not given)
* N-Acetylmuramate is linked to yedE (relation type not given)
* Mannitol is linked to mtlF/mtlA (relation type not given)
* Ascorbate is linked to the complex of LG36_1575 [ulaA] + LG36_1576 [ulaB] (relation type not given)
* Cellobiose/Chitobiose is linked to the complex of yidB group + ptcB + ptcA (relation type not given)

Genes:
* ptsI (LG36_0085): Phosphoenolpyruvate-protein phosphotransferase [K08483; EC 2.7.3.9]
* ptsH (LG36_0084): Phosphocarrier protein HPr [K02784]
* yedE (LG36_0426): PTS system, beta-glucoside-specific IIA component [K02777; EC 2.7.1.-]
* yleD (LG36_1250): Sucrose-specific PTS system IIBC component [K02810; EC 2.7.1.211]
* scrA (LG36_0646): PTS system, sucrose-specific IIABC component [K02810; EC 2.7.1.211]
* ptbA (LG36_0919): PTS system, beta-glucoside-specific IIABC component [K02757; EC 2.7.1.-]
* yedF (LG36_0427): PTS system, beta-glucoside-specific IIBC component [K02757; EC 2.7.1.-]
* LG36_0658: PTS system, beta-glucoside-specific IIABC component [K02757; EC 2.7.1.-]
* bglP (LG36_0655): PTS system, beta-glucoside-specific IIABC component [K02757; EC 2.7.1.-]
* mtlF (LG36_0024): PTS system, mannitol-specific IIA component [K02798; EC 2.7.1.197]
* mtlA (LG36_0022): PTS system, mannitol-specific IIBC component [K02800; EC 2.7.1.197]
* ptcA (LG36_0413): PTS system, cellobiose-specific IIA component [K02759; EC 2.7.1.196, 2.7.1.205]
* ptcB (LG36_0412): PTS system, cellobiose-specific IIB component [K02760; EC 2.7.1.196, 2.7.1.205]
* yidB (LG36_0802): PTS system, cellobiose-specific IIC component [K02761]
* celB (LG36_0152): PTS system, cellobiose-specific IIC component [K02761]
* ptcC (LG36_0294): Cellobiose-specific PTS system IIC component [K02761]
* LG36_0415: PTS system, cellobiose-specific IIC component [K02761]
* ptnAB (LG36_1660): Mannose-specificPTS system, IIAB component [K02794; EC 2.7.1.191]
* ptnC (LG36_1661): Mannose-specific PTS system, IIC component [K02795]
* ptnD (LG36_1662): Mannose-specific PTS system, IID component [K02796]
* LG36_1576: PTS lactose transporter subunit IIB [K02822; EC 2.7.1.194]
* LG36_1575: PTS system, enzyme IIC [K03475]
* fptC (LG36_0664): Mannitol/fructose-specific PTS system, componentIIC [K02770; EC 2.7.1.202]
* fruA (LG36_1365): PTS system, fructose-specific IIABC component [K02770; EC 2.7.1.202]
* fptB (LG36_0663): Mannitol/fructose-specific PTS system, componentIIB [K02769; EC 2.7.1.202]
* LG36_0661: PTS system, fructose-specific IIABC component [K02768; EC 2.7.1.202]
* fruB (LG36_1366): Tagatose-6-phosphate kinase [K00882; EC 2.7.1.56]

The pathway described above: Phosphotransferase system (PTS) - Lactococcus lactis AI06
KEGG pathway llj02060
Class: Environmental Information Processing > Membrane transport

The phosphoenolpyruvate (PEP)-dependent phosphotransferase system (PTS) is a major mechanism used by bacteria for uptake of carbohydrates, particularly hexoses, hexitols, and disaccharides, where the source of energy is from PEP. The PTS consists of two general components, enzyme I (EI) and histidine phosphocarrier protein (HPr), and of membrane-bound sugar specific permeases (enzymes II). Each enzyme II (EII) complex consists of one or two hydrophobic integral membrane domains (domains C and D) and two hydrophilic domains (domains A and B). EII complexes may exist as distinct proteins or as a single multidomain protein. The PTS catalyzes the uptake of carbohydrates and their conversion into their respective phosphoesters during transport. There are four successive phosphoryl transfers in the PTS. Initial autophosphorylation of EI, using PEP as a substrate, is followed by transfer of the phosphoryl group from EI to HPr. EIIA catalyzes the self-phosphoryl transfer from HPr after which the phosphoryl group is transferred to histidine or cysteine residues of EIIB. The sugar is transported through the membrane-bound EIIC and is phosphorylated by the appropriate sugar-specific EIIB.
